Terpenoid backbone biosynthesis in Mycoplasma mobile 163K
Subsystem of KBase model GCF_000008365.1, a genome-scale metabolic model of Mycoplasma mobile 163K. It holds 13 reactions.
The model file names no subsystems; reactions are grouped by the subsystem or pathway that their identifiers have in BiGG, VMH, KEGG or MetaCyc, so a group may be only a fragment of its pathway.

- NADPH + H+ + 1-deoxy-D-xylulose5-phosphate → NADP + 2-C-methyl-D-erythritol4-phosphate in the cytosol. 1-Deoxy-D-xylulose-5-phosphate isomeroreductase (EC 1.1.1.267), no gene assigned. KEGG R05688.
- CTP + 2-C-methyl-D-erythritol4-phosphate → PPi + 4--cytidine5-diphospho-2-C-methyl-D-erythritol in the cytosol. CTP: 2-C-Methyl-D-erythritol 4-phosphate cytidylyltransferase (EC 2.7.7.60), no gene assigned. KEGG R05633.
- ATP + 4--cytidine5-diphospho-2-C-methyl-D-erythritol → ADP + H+ + 2-phospho-4--cytidine5-diphospho-2-C-methyl-D-erythritol in the cytosol. ATP:4-(Cytidine 5'-diphospho)-2-C-methyl-D-erythritol 2-phosphotransferase (EC 2.7.1.148), no gene assigned. KEGG R05634.
- 2-phospho-4--cytidine5-diphospho-2-C-methyl-D-erythritol → CMP + 2-C-methyl-D-erythritol2-4-cyclodiphosphate in the cytosol. 2-Phospho-4-(cytidine 5'-diphospho)-2-C-methyl-D-erythritol CMP-lyase (cyclizing) (EC 4.6.1.12), no gene assigned. KEGG R05637.
- 2 NADPH + 2 H+ + HMG-CoA → 2 NADP + CoA + Mevalonic acid in the cytosol. (R)-Mevalonate:NADP+ oxidoreductase (CoA acylating) (EC 1.1.1.34), no gene assigned. KEGG R02082.
- ATP + Mevalonic acid → ADP + H+ + 5-phosphomevalonate in the cytosol. ATP:(R)-mevalonate 5-phosphotransferase (EC 2.7.1.36), no gene assigned. KEGG R02245.
- ATP + H+ + 5-phosphomevalonate → ADP + 5-diphosphomevalonate in the cytosol. ATP:(R)-5-phosphomevalonate phosphotransferase (EC 2.7.4.2), no gene assigned. KEGG R03245.
- ATP + 5-diphosphomevalonate → ADP + Phosphate + CO2 + Isopentenyldiphosphate in the cytosol. ATP:(R)-5-diphosphomevalonate carboxy-lyase (adding ATP; isopentenyl-diphosphate-forming) (EC 4.1.1.33), no gene assigned. KEGG R01121.
- 3 Isopentenyldiphosphate + Farnesyldiphosphate → 3 PPi + 3 H+ + all-trans-Hexaprenyl diphosphate in the cytosol. (2E,6E)-farnesyl-diphosphate:isopentenyl-diphosphate farnesyltranstransferase (adding 3 isopentenyl units) (EC 2.5.1.83), no gene assigned. KEGG R09245.
- Isopentenyldiphosphate + DMAPP → PPi + H+ + Geranyldiphosphate in the cytosol. Dimethylallyl-diphosphate:isopentenyl-diphosphate (EC 2.5.1.1), no gene assigned. KEGG R01658.
- Isopentenyldiphosphate + Geranyldiphosphate → PPi + H+ + Farnesyldiphosphate in the cytosol. Geranyl-diphosphate:isopentenyl-diphosphate geranyltrans-transferase (EC 2.5.1.10), no gene assigned. KEGG R02003.
- 8 Isopentenyldiphosphate + Farnesyldiphosphate → 8 PPi + 8 H+ + Bactoprenyl diphosphate in the cytosol. Undecaprenyl diphosphate synthase (EC 2.5.1.31), no gene assigned.
- NADPH + H+ + 1-Hydroxy-2-methyl-2-butenyl 4-diphosphate → H2O + NADP + DMAPP in the cytosol. dimethyallyl diphosphate:NADP+ oxidoreductase (EC 1.17.1.2), no gene assigned. KEGG R07219.